AGORA2 Staphylococcus aureus M0237: Purine synthesis
Organism: Staphylococcus aureus M0237
11 reactions and 12 genes.

- N6-(1,2-Dicarboxyethyl)-AMP <-> AMP + Fumarate in the cytosol. adenylsuccinate lyase (EC 4.3.2.2), encoded by SY5_RS14030.
- (S)-2-[5-Amino-1-(5-phospho-D-ribosyl)imidazole-4-carboxamido]succinate <-> 5-Amino-1-(5-Phospho-D-ribosyl)imidazole-4-carboxamide + Fumarate in the cytosol. adenylosuccinate lyase (EC 4.3.2.2), encoded by SY5_RS14030.
- 10-Formyltetrahydrofolate + 5-Amino-1-(5-Phospho-D-ribosyl)imidazole-4-carboxamide <-> 5-Formamido-1-(5-phospho-D-ribosyl)imidazole-4-carboxamide + 5,6,7,8-Tetrahydrofolate in the cytosol. Phosphoribosylaminoimidazolecarboxamide Formyltransferase (EC 2.1.2.3), encoded by 1157017.3.1060_12.peg.
- H2O + IMP <-> 5-Formamido-1-(5-phospho-D-ribosyl)imidazole-4-carboxamide in the cytosol. IMP Cyclohydrolase (EC 2.1.2.3, 3.5.4.10), encoded by 1157017.3.1060_12.peg.
- L-glutamine + H2O + 5-Phospho-alpha-D-ribose 1-diphosphate -> L-glutamate + Diphosphate + 5-Phospho-beta-D-ribosylamine in the cytosol. Glutamine Phosphoribosyldiphosphate Amidotransferase (EC 2.4.2.14), encoded by 1157017.3.1057.peg.
- ATP + Glycine + 5-Phospho-beta-D-ribosylamine -> ADP + N1-(5-Phospho-D-ribosyl)glycinamide + H+ + phosphate in the cytosol. phosphoribosylglycinamide synthetase (EC 6.3.4.13), encoded by 1157017.3.1061.peg.
- 10-Formyltetrahydrofolate + N1-(5-Phospho-D-ribosyl)glycinamide -> N2-Formyl-N1-(5-phospho-D-ribosyl)glycinamide + H+ + 5,6,7,8-Tetrahydrofolate in the cytosol. phosphoribosylglycinamide formyltransferase, irreversible (EC 2.1.2.2), encoded by 1157017.3.1059_3.peg.
- ATP + N2-Formyl-N1-(5-phospho-D-ribosyl)glycinamide + L-glutamine + H2O -> ADP + 2-(Formamido)-N1-(5-phospho-D-ribosyl)acetamidine + L-glutamate + H+ + phosphate in the cytosol. Phosphoribosylformylglycinamidine Synthase (EC 6.3.5.3), encoded by 1157017.3.1054_7.peg or 1157017.3.1055_6.peg or 1157017.3.1056_5.peg.
- ATP + 2-(Formamido)-N1-(5-phospho-D-ribosyl)acetamidine -> ADP + 5-amino-1-(5-phospho-D-ribosyl)imidazole + 2 H+ + phosphate in the cytosol. phosphoribosylaminoimidazole synthase (EC 6.3.3.1), encoded by 1157017.3.1058_8.peg.
- 5-amino-1-(5-phospho-D-ribosyl)imidazole + ATP + Bicarbonate -> 5-amino-1-(5-phospho-D-ribosyl)imidazole-4-carboxylate + ADP + H+ + phosphate in the cytosol. Phosphoribosylaminoimidazole carboxylase (EC 4.1.1.21), encoded by 1157017.3.1051_22.peg or 1157017.3.1052_15.peg.
- 5-amino-1-(5-phospho-D-ribosyl)imidazole-4-carboxylate + L-aspartate + ATP -> (S)-2-[5-Amino-1-(5-phospho-D-ribosyl)imidazole-4-carboxamido]succinate + ADP + H+ + phosphate in the cytosol. phosphoribosylaminoimidazolesuccinocarboxamide synthase (EC 6.3.2.6), encoded by 1157017.3.1053_10.peg.

Genes: SY5_RS14030, 1157017.3.1060_12.peg, 1157017.3.1051_22.peg, 1157017.3.1052_15.peg, 1157017.3.1059_3.peg, 1157017.3.1057.peg, 1157017.3.1061.peg, 1157017.3.1058_8.peg, 1157017.3.1053_10.peg, 1157017.3.1054_7.peg, 1157017.3.1055_6.peg, 1157017.3.1056_5.peg